Valine, leucine and isoleucine biosynthesis in Listeria monocytogenes serotype 1/2a str. 04-5457
Subsystem of 1196181.4 (emmamglass/PATHGENN), a genome-scale metabolic model of Listeria monocytogenes serotype 1/2a str. 04-5457. It holds 17 reactions and 11 genes.
The model file names no subsystems; reactions are grouped by the subsystem or pathway that their identifiers have in BiGG, VMH, KEGG or MetaCyc, so a group may be only a fragment of its pathway.
Gene identifiers with a prefix, such as lmn:LM5578_2188, appear to be sequence matches in KEGG and can belong to other species.

- NADP + 2,3-Dihydroxy-isovalerate <=> NADPH + H+ + 2-Oxo-3-hydroxyisovalerate in the cytosol. (R)-2,3-Dihydroxy-3-methylbutanoate:NADP+ oxidoreductase (EC 1.1.1.86), encoded by lmn:LM5578_2188.
- (2S)-2-hydroxy-2-methyl-3-oxobutanoate <=> 2-Oxo-3-hydroxyisovalerate in the cytosol. (S)-2-Acetolactate methylmutase (EC 1.1.1.86, 5.4.99.3), encoded by lmn:LM5578_2188.
- 2,3-Dihydroxy-3-methylvalerate + NADP <=> NADPH + H+ + (R)-3-Hydroxy-3-methyl-2-oxopentanoate in the cytosol. (R)-2,3-Dihydroxy-3-methylpentanoate:NADP+ oxidoreductase (EC 1.1.1.86), encoded by lmn:LM5578_2188.
- 2-Aceto-2-hydroxybutanoate <=> (R)-3-Hydroxy-3-methyl-2-oxopentanoate in the cytosol. (S)-2-Aceto-2-hydroxybutanoate:NADP+ oxidoreductase (isomerizing) (EC 1.1.1.86, 5.4.99.3), encoded by lmn:LM5578_2188.
- L-Valine + Pyruvate <=> 3-Methyl-2-oxobutanoate + L-Alanine in the cytosol. Valine--Pyruvate Aminotransferase (EC 2.6.1.66), encoded by lrn:CMV25_06685.
- H2O + Acetyl-CoA + 3-Methyl-2-oxobutanoate => 2-Isopropylmalate + CoA + H+ in the cytosol. 2-Isopropylmalate Synthase (EC 2.3.3.13, 4.1.3.12), encoded by lmo:lmo1987 or cdy:F3K33_10860.
- 2-Isopropylmalate <=> 2-Isopropylmaleate + H2O in the cytosol. Isopropylmalate Isomerase (EC 4.2.1.33), encoded by lmn:LM5578_2191 or lmo:lmo1990.
- 3-Isopropylmalate <=> H2O + 2-Isopropylmaleate in the cytosol. Isopropylmalate Isomerase (EC 4.2.1.33), encoded by lmn:LM5578_2191 or lmo:lmo1990.
- 3-Isopropylmalate + NAD <=> 2-isopropyl-3-oxosuccinate + NADH + H+ in the cytosol. (2R,3S)-3-isopropylmalate:NAD+ oxidoreductase (EC 1.1.1.85), encoded by lmo:lmo1988.
- 2 Pyruvate + H+ => CO2 + (2S)-2-hydroxy-2-methyl-3-oxobutanoate in the cytosol. (S)-2-acetolactate pyruvate-lyase (carboxylating) (EC 2.2.1.6, 4.1.3.18), encoded by lmo:lmo1985 or lmn:LM5578_2185 or lmn:LM5578_2208.
- (2S)-2-hydroxy-2-methyl-3-oxobutanoate + NADPH + H+ <=> (2R)-2,3-dihydroxy-3-methylbutanoate + NADP in the cytosol. (R)-2,3-Dihydroxy-3-methylbutanoate:NADP+ oxidoreductase (isomerizing) (EC 1.1.1.86), encoded by lmn:LM5578_2188.
- (2R)-2,3-dihydroxy-3-methylbutanoate => H2O + 3-Methyl-2-oxobutanoate in the cytosol. (R)-2,3-Dihydroxy-3-methylbutanoate hydro-lyase (EC 4.2.1.9), encoded by lmn:LM5578_2184.
- D-Citramalate <=> H2O + Citraconate in the cytosol. (R)-2-Methylmalate Hydro-Lyase (EC 4.2.1.35), encoded by lmn:LM5578_2191 or lmo:lmo1990.
- Citraconate + H2O <=> D-erythro-3-Methylmalate in the cytosol. 2-methylmaleate hydratase, encoded by lmn:LM5578_2191 or lmo:lmo1990.
- D-erythro-3-Methylmalate + NAD => NADH + CO2 + 2-Oxobutyrate in the cytosol. (2R,3S)-3-methylmalate:NAD+ oxidoreductase (EC 1.1.1.85), encoded by lmo:lmo1988.
- Pyruvate + H+ + 2-Oxobutyrate <=> CO2 + 2-Aceto-2-hydroxybutanoate in the cytosol. Acetolactate Synthase (EC 2.2.1.6), encoded by lmo:lmo1985 or lmn:LM5578_2185 or lmn:LM5578_2208.
- 2,3-Dihydroxy-3-methylvalerate => H2O + 3MOP in the cytosol. Dihydroxy-Acid Dehydratase (EC 4.2.1.9), encoded by lmn:LM5578_2184.